EMBL GEMs Rodentibacter heylii 1998236014: Valine, leucine, and isoleucine metabolism
Organism: Rodentibacter heylii 1998236014
15 reactions and 13 genes.
The model file names no subsystems; reactions are grouped by the subsystem or pathway that their identifiers have in BiGG, VMH, KEGG or MetaCyc, so a group may be only a fragment of its pathway.

- H+ + 2 Pyruvate => (S)-2-Acetolactate + CO2 in the cytosol. Acetolactate synthase (EC 2.2.1.6), encoded by (WP_077462167.1 and WP_077462168.1) or (WP_077463412.1 and WP_077463413.1).
- (R)-2,3-Dihydroxy-3-methylbutanoate + NADP+ <=> (S)-2-Acetolactate + H+ + NADPH in the cytosol. Ketol-acid reductoisomerase (2,3-dihydroxy-3-methylbutanoate) (EC 1.1.1.86), encoded by WP_077463013.1.
- (R)-2,3-Dihydroxy-3-methylbutanoate => 3-Methyl-2-oxobutanoate + H2O in the cytosol. Dihydroxy-acid dehydratase (2,3-dihydroxy-3-methylbutanoate) (EC 4.2.1.9), encoded by WP_077462170.1.
- 3-Methyl-2-oxobutanoate + Acetyl-CoA + H2O => 3-Carboxy-3-hydroxy-4-methylpentanoate + CoA + H+ in the cytosol. 2-isopropylmalate synthase (EC 2.3.3.13), encoded by WP_077462467.1.
- 2-Isopropylmaleate + H2O <=> 3-Carboxy-3-hydroxy-4-methylpentanoate in the cytosol. 2-isopropylmalate hydratase (EC 4.2.1.33), encoded by WP_077462469.1 and WP_077462470.1.
- 2-Oxoglutarate + L-Valine <=> 3-Methyl-2-oxobutanoate + L-Glutamate in the cytosol. Valine transaminase (EC 2.6.1.6), encoded by WP_077462775.1.
- 2-Oxoglutarate + L-Isoleucine <=> (S)-3-Methyl-2-oxopentanoate + L-Glutamate in the cytosol. Isoleucine transaminase (EC 2.6.1.42), encoded by WP_077462775.1.
- 2-Oxoglutarate + L-Leucine <=> 4-Methyl-2-oxopentanoate + L-Glutamate in the cytosol. Leucine transaminase (EC 2.6.1.67), encoded by WP_077462775.1.
- 3-Carboxy-2-hydroxy-4-methylpentanoate + NAD+ => 3-Carboxy-4-methyl-2-oxopentanoate + H+ + NADH in the cytosol. 3-isopropylmalate dehydrogenase (EC 1.1.1.85), encoded by WP_077462468.1.
- 3-Carboxy-4-methyl-2-oxopentanoate + H+ => 4-Methyl-2-oxopentanoate + CO2 in the cytosol. 2-Oxo-4-methyl-3-carboxypentanoate decarboxylation (EC 1.1.1.85), encoded by WP_077462468.1 (can also be spontaneous).
- 3-Carboxy-2-hydroxy-4-methylpentanoate <=> 2-Isopropylmaleate + H2O in the cytosol. 3-isopropylmalate dehydratase (EC 4.2.1.33), encoded by WP_077462469.1 and WP_077462470.1.
- L-Threonine => 2-Oxobutanoate + Ammonium in the cytosol. L-threonine deaminase (EC 4.3.1.19), encoded by WP_077462171.1 or WP_077464322.1.
- 2-Oxobutanoate + H+ + Pyruvate => (S)-2-Aceto-2-hydroxybutanoate + CO2 in the cytosol. 2-aceto-2-hydroxybutanoate synthase (EC 2.2.1.6), encoded by (WP_077462167.1 and WP_077462168.1) or (WP_077463412.1 and WP_077463413.1).
- (S)-2-Aceto-2-hydroxybutanoate + H+ + NADPH <=> (R)-2,3-Dihydroxy-3-methylpentanoate + NADP+ in the cytosol. Ketol-acid reductoisomerase (2-Acetolactate) (EC 1.1.1.86), encoded by WP_077463013.1.
- (R)-2,3-Dihydroxy-3-methylpentanoate => (S)-3-Methyl-2-oxopentanoate + H2O in the cytosol. Dihydroxy-acid dehydratase (2,3-dihydroxy-3-methylpentanoate) (EC 4.2.1.9), encoded by WP_077462170.1.

Genes: WP_077462167.1, WP_077462168.1, WP_077463412.1, WP_077463413.1, WP_077462170.1, WP_077462775.1, WP_077462468.1, WP_077462469.1, WP_077462470.1, WP_077462467.1, WP_077463013.1, WP_077462171.1, WP_077464322.1